ABC transporters - Klebsiella pneumoniae subsp. pneumoniae NTUH-K2044 (serotype K1)
KEGG pathway kpu02010
Organism: Klebsiella pneumoniae subsp. pneumoniae NTUH-K2044 (serotype K1) (Prokaryotes > Bacteria > Enterobacteria > Klebsiella)
Projected from a reference pathway through KEGG orthologs, so not all of it need apply to this organism.
Class: Environmental Information Processing > Membrane transport

## Interactions and regulation (reference wiring, genes placed by orthology)
* Key: -> activation, -| inhibition, => induced expression, =| repressed expression, --- binding, -+- dissociation, ..> indirect effect, -/- lost interaction, ... state change.
* Sulfate/Thiosulfate is linked to the complex of cysA + cysW + cysT + cysP (relation type not given)
* Orthophosphate is linked to the complex of pstB + pstA + pstC + pstS (relation type not given)
* Nitrate/Nitrite/Cyanate is linked to the complex of nasD + nasE + nasF (relation type not given)
* L-Lysine/L-Arginine/L-Ornithine is linked to the complex of argT/KP1_1449 [argT] + hisQ + hisM + hisP (relation type not given)
* L-Glutamine is linked to the complex of glnQ + glnP + glnH (relation type not given)
* Orthophosphoric monoester is linked to the complex of phnC + KP1_1140 [phnE]/KP1_1141 [phnE] + phnD (relation type not given)
* L-Histidine is linked to the complex of hisP + hisQ + hisM + hisJ (relation type not given)
* Lipopolysaccharide is linked to the complex of wzt + wzm (relation type not given)
* Taurine is linked to the complex of tauB + tauC + tauA (relation type not given)
* Alkanesulfonate is linked to the complex of ssuB/KP1_3198 [ssuB] + ssuC/KP1_3199 [ssuC] + ssuA/KP1_3203 [ssuA]/KP1_3202 [ssuA] (relation type not given)
* 4-Amino-5-hydroxymethyl-2-methylpyrimidine/N-Formyl-4-amino-5-aminomethyl-2-methylpyrimidine is linked to the complex of KP1_2849 [thiZ] + KP1_2850 [thiX] + KP1_2851 [thiY] (relation type not given)
* L-Arginine is linked to the complex of artP + artQ + artM + artI + artJ/KP1_0432 [artJ] (relation type not given)
* L-Glutamate/L-Aspartate is linked to the complex of gltL + gltJ + gltK + gltI (relation type not given)
* Spermidine/Putrescine is linked to the complex of potA + potB + potC + potD (relation type not given)
* Thiamine is linked to the complex of thiQ + thiP + tbpA (relation type not given)
* Fe3+ is linked to the complex of sfuC/KP1_3173 [afuC]/KP1_2953 [afuC] + sfuB/KP1_3174 [afuB]/KP1_2951 [afuB] + sfuA/KP1_3175 [afuA]/KP1_2952 [afuA] (relation type not given)
* Molybdate is linked to the complex of modF + modC + modB + modA/KP1_3222 [modA]/KP1_3395 [modA] (relation type not given)
* L-Cystine is linked to the complex of yecC + yecS + fliY (relation type not given)
* Lipoprotein is linked to the complex of ycfV + ycfU/ycfW (relation type not given)
* Putrescine is linked to the complex of potI + potG + potF + potH (relation type not given)
* 2-Aminoethylphosphonate is linked to the complex of phnV + phnT + phnS + phnU (relation type not given)
* Lipopolysaccharide is linked to the complex of yhbG + yjgQ + yjgP (relation type not given)
* Heme is linked to the complex of ccmA + ccmB + ccmC (relation type not given)
* Maltose/Maltodextrin is linked to the complex of malK/KP1_1300 [malK] + malG + malF + malE (relation type not given)
* Betaine/Choline/L-Proline is linked to the complex of proV + proW + proX (relation type not given)
* Betaine/Choline/L-Proline is linked to the complex of yehX + yehW/yehY + yehZ (relation type not given)
* Galactose oligosaccharide/Cyclomaltodextrin/Maltodextrin is linked to the complex of malK/KP1_1300 [malK] + KP1_1304 [ganQ] + yvfL + KP1_1302 [cycB] (relation type not given)
* L-Valine/L-Leucine/L-Isoleucine is linked to the complex of livF + livG + livM + livH + livK/livJ (relation type not given)
* Mannitol/D-Sorbitol is linked to malK/KP1_1300 [malK] (relation type not given)
* D-Methionine is linked to the complex of metN group (metN, KP1_2437 [metN], KP1_2698 [metN], KP1_4423 [metN]) + metI group (metI, KP1_2697 [metI], KP1_2438 [metI], KP1_4422 [metI]) + nlpA group (nlpA, metQ, KP1_2699 [metQ], KP1_2436 [metQ], KP1_3272 [metQ], KP1_4421 [metQ]) (relation type not given)
* Urea is linked to the complex of elsA/KP1_2653 [urtE] + KP1_2652 [urtD] + KP1_2651 [urtC] + KP1_2650 [urtB] + KP1_2648 [urtA] (relation type not given)
* Pectate/D-Galacturonate is linked to the complex of togA + togN + togM + togB (relation type not given)
* Oligopeptide is linked to the complex of oppF + oppD + oppC + oppB + oppA/mppA/KP1_1974 [oppA] (relation type not given)
* Dipeptide/Heme/5-Aminolevulinate is linked to the complex of dppF + dppD + dppC + dppB + dppA/KP1_2981 [dppA] (relation type not given)
* alpha,alpha-Trehalose/Maltose is linked to malK/KP1_1300 [malK] (relation type not given)
* Glutathione is linked to the complex of yliA + yliD + yliC + yliB (relation type not given)
* Nickel(2+) is linked to the complex of nikE + nikD + nikC + nikB + nikA (relation type not given)
* Phospholipid is linked to the complex of yrbF + yrbE + yrbC + yrbD + KP1_4913 [mlaB] (relation type not given)
* Vitamin B12 is linked to the complex of btuD + btuC + yadT (relation type not given)
* Coelichelin/Fe-enterobactin is linked to the complex of fepB + fepD + fepC + fepG (relation type not given)
* Fe(III)hydroxamate is linked to the complex of fhuD + fhuB + fhuC (relation type not given)
* Zinc cation is linked to the complex of znuC + zunB + znuA (relation type not given)
* Fe2+/Manganese is linked to the complex of sitB + sitD + sitC + sitA (relation type not given)
* L-Arabinose is linked to the complex of araG + araH + araF (relation type not given)
* Methyl beta-D-galactoside is linked to the complex of mglA + mglC + mglB (relation type not given)
* D-Xylose is linked to the complex of xylG/KP1_4668 [xylG] + xylH/xycH + xylF/KP1_4667 [xylF] (relation type not given)
* AI-2/D-Ribose/D-Xylose is linked to the complex of rbsA/KP1_1591 [rbsA]/KP1_2775 [rbsA] + rbsC group (rbsC, KP1_1590 [rbsC], KP1_1589 [rbsC], KP1_2776 [rbsC]) + rbsB/KP1_2773 [rbsB]/KP1_1592 [rbsB] (relation type not given)
* D-Galactofuranose is linked to the complex of ytfQ + ytfR + yjfF/ytfT (relation type not given)
* Cobalt ion is linked to the complex of cbiQ + KP1_4453 [cbiM] + cbiO + KP1_4452 [cbiN] (relation type not given)
* Nickel is linked to the complex of cbiQ + KP1_4453 [cbiM] + cbiO (relation type not given)
* D-Rhamnose is linked to the complex of KP1_0068 [rhaT] + rhaQ + rhaP + rhaS (relation type not given)
* Erythritol is linked to the complex of KP1_1539 [eryE] + KP1_1538 [eryF] + KP1_1541 [eryG] (relation type not given)
* AI-2 is linked to the complex of ego + ydeZ + ydeY + yneA (relation type not given)
* sn-Glycerol 3-phosphate is linked to the complex of ugpC/KP1_0566 [ugpC] + ugpE/KP1_0568 [ugpE] + ugpA/KP1_0569 [ugpA] + ugpB/KP1_0565 [ugpB] (relation type not given)
* myo-Inositol is linked to the complex of KP1_1423 [inositol transport system ATP-binding protein] + KP1_1424 [inositol transport system permease protein] + mocB (relation type not given)

## Genes
* cysP (KP1_4021): sulfate/thiosulfate transport system thiosulfate-binding component [K02048]
* sbp (KP1_5365): periplasmic sulfate-binding protein [K23163]
* cysT (KP1_4020): sulfate/thiosulfate transport system permease component [K02046]
* cysW (KP1_4019): sulfate/thiosulfate transport system permease component [K02047]
* cysA (KP1_4018): ATP-binding component of sulfate permease A protein [K02045; EC 7.3.2.3]
* nasF (KP1_3335): nitrate transporter component [K15576]
* nasE (KP1_3334): nitrate transporter component [K15577]
* nasD (KP1_3333): nitrate transporter ATPase component [K15578; EC 7.3.2.4]
* tauA (KP1_1169): taurine transport system periplasmic binding component [K15551]
* tauC (KP1_1172): taurine transport system permease component [K15552]
* tauB (KP1_1171): taurine transport system ATP-binding component [K10831; EC 7.6.2.7]
* ssuA (KP1_4418): sulfonate ABC transport system periplasmic sulfonate-binding component [K15553]
* KP1_3203: putative ABC-type transport system periplasmic component [K15553]
* ssuA (KP1_1943): putative aliphatic sulfonates transporter periplasmic binding protein [K15553]
* KP1_3202: putative ABC-type taurine transport system periplasmic binding component [K15553]
* ssuC (KP1_1941): putative aliphatic sulfonates transporter permease component [K15554]
* KP1_3199: putative ABC-type transport system permease component [K15554]
* ssuB (KP1_1940): putative aliphatic sulfonates transporter ATP-binding component [K15555; EC 7.6.2.14]
* KP1_3198: putative ABC-type transport system ATPase component [K15555; EC 7.6.2.14]
* KP1_2851: NMT1/THI5 like domain protein [K15598]
* KP1_2850: putative ABC transport system inner membrane component [K15599]
* KP1_2849: putative ABC transport system ATP-binding component [K15600]
* KP1_3222: putative ABC transport system periplasmic binding component [K02020]
* modA (KP1_1721): molybdate transport system periplasmic bindidng component [K02020]
* KP1_3395: bacterial extracellular solute-binding protein [K02020]
* modB (KP1_1722): molybdenum transport system permease component [K02018]
* modC (KP1_1723): molybdenum transport ATP-binding protein [K02017; EC 7.3.2.5]
* modF (KP1_1718): molybdate transport system ATP-binding component [K05776]
* KP1_3175: putative ABC transport system periplasmic binding component [K02012]
* sfuA (KP1_1980): iron(III)-binding periplasmic protein [K02012]
* KP1_2952: putative ABC transport system substrate-binding component [K02012]
* KP1_3174: putative ABC transport system inner membrane permease [K02011]
* sfuB (KP1_1981): iron(III)-transport system permease [K02011]
* KP1_2951: putative transport protein [K02011]
* sfuC (KP1_1982): iron(III)-transport ATP-binding protein [K02010; EC 7.2.2.7]
* KP1_3173: putative ABC transport system ATP-binding component [K02010; EC 7.2.2.7]
* KP1_2953: putative ABC transport system substrate-binding component [K02010; EC 7.2.2.7]
* tbpA (KP1_0880): thiamine transport system substrate-binding component [K02064]
* thiP (KP1_0879): thiamine transport system permease component [K02063]
* thiQ (KP1_0878): thiamine transport system ATP-binding component [K02062; EC 7.6.2.15]
* potD (KP1_2127): spermidine/putrescine ABC transport system periplasmic substrate-binding component [K11069]
* potC (KP1_2128): spermidine/putrescine transport system permease component [K11070]
* potB (KP1_2129): spermidine-putrescine transport system permease [K11071]
* potA (KP1_2130): spermidine/putrescine transport ATP-binding protein [K11072; EC 7.6.2.11]
* potF (KP1_1848): spermidine/putrescine transport system periplasmic substrate-binding component [K11073]
* potI (KP1_1852): spermidine/putrescine transport system permease component [K11074]
* potH (KP1_1850): spermidine/putrescine transport system permease component [K11075]
* potG (KP1_1849): spermidine/putrescine transport system ATP-binding component [K11076; EC 7.6.2.16]
* phnS (KP1_5432): 2-aminoethylphosphonate transport system periplasmic binding component [K11081]
* phnV (KP1_5429): 2-aminoethylphosphonate transport system memrane component [K11082]
* phnU (KP1_5430): 2-aminoethylphosphonate transport system memrane component [K11083]
* phnT (KP1_5431): 2-aminoethylphosphonate transporter ATP-binding component [K11084]
* proX (KP1_4273): glycine/betaine/proline transport system periplasmic binding component [K02002]
* proW (KP1_4272): glycine/betaine/proline transport system permease component [K02001]
* proV (KP1_4271): glycine/betaine/proline transport system ATP-binding component [K02000; EC 7.6.2.9]
* yehZ (KP1_3794): putative ABC-type proline/glycine betaine transport system periplasmic component [K05845]
* yehW (KP1_3790): putative ABC-type proline/glycine betaine transport system inner membrane component [K05846]
* yehY (KP1_3793): putative ABC-type proline/glycine betaine transport system permease component [K05846]
* yehX (KP1_3791): putative ABC-type proline/glycine betaine transport system ATP-binding component [K05847; EC 7.6.2.9]
* malE (KP1_0275): maltose transport system periplasmic maltose-binding component [K10108]
* malF (KP1_0274): maltose transport system permease component [K10109]
* malG (KP1_0273): maltose transport system inner membrane component [K10110]
* malK (KP1_0276): maltose transport system ATP-binding component [K10111; EC 7.5.2.-]
* KP1_1300: putative transport ATP-binding protein [K10111; EC 7.5.2.-]
* KP1_1302: periplasmic maltose-binding protein [K15770]
* yvfL (KP1_1303): putative maltodextrin transport permease [K15771]
* KP1_1304: putative binding-protein-dependent transport systems inner membrane component [K15772]
* togB (KP1_4534): putative oligogalacturonide ABC transport system periplasmic binding component [K10192]
* togM (KP1_4531): putative oligogalacturonide ABC transport system inner membrane permease [K10193]
* togN (KP1_4532): putative oligogalacturonide ABC transport system inner membrane component [K10194]
* togA (KP1_4533): putative oligogalacturonide ABC transport system ATP-binding component [K10195]
* yrbC (KP1_4914): putative ABC transport system ATP-binding and membrane component [K07323]
* yrbD (KP1_4915): putative ABC transport system periplasmic binding component [K02067]
* yrbE (KP1_4916): putative ABC transport system permease component [K02066]
* KP1_4913: hypothetical protein [K07122]
* yrbF (KP1_4917): putative ABC transport system ATP-binding component [K02065]
* rbsB (KP1_0351): putative ribose ABC transport system periplasmic ribose-binding component [K10439]
* rbsB (KP1_0010): D-ribose high-affinity transport system periplasmic component [K10439]
* KP1_2773: putative ABC transport system nucleotide binding/ATPase component [K10439]
* KP1_1592: putative ABC-type sugar transport system substrate binding component [K10439]
* KP1_1590: putative ABC-type sugar transport system permease component [K10440]
* rbsC (KP1_0352): putative ribose ABC transport system permease component [K10440]
* rbsC (KP1_0009): D-ribose high-affinity transport system permease component [K10440]
* KP1_1589: putative ABC-type sugar transport system inner-membrane translocator [K10440]
* KP1_2776: putative ribose/xylose/arabinose/galactoside ABC-type transport system permease component [K10440]
* KP1_1591: putative ABC-type sugar transport system ATPase component [K10441; EC 7.5.2.7]
* KP1_2775: putative ABC transporter [K10441; EC 7.5.2.7]
* rbsA (KP1_0008): D-ribose high-affinity transport system ATP-binding component [K10441; EC 7.5.2.7]
* rbsA (KP1_0353): putative ribose ABC transport system ATP-binding componen [K10441; EC 7.5.2.7]
* rbsD (KP1_0007): D-ribose high-affinity transport system membrane-associated component [K06726; EC 5.4.99.62]
* araF (KP1_3527): L-arabinose-binding periplasmic protein [K10537]
* araH (KP1_3525): L-arabinose transport system permease component [K10538]
* araG (KP1_3526): L-arabinose transport ATP-binding protein [K10539; EC 7.5.2.12]
* ytfQ (KP1_0495): putative D-ribose transport system periplasmic binding component [K23508]
* yjfF (KP1_0498): inner membrane ABC transport system permease component [K23509]
* ytfT (KP1_0497): putative D-ribose transport system permease component [K23509]
* ytfR (KP1_0496): putative D-ribose transport system ATP-binding component [K10820; EC 7.5.2.9]
* mglB (KP1_3815): methyl-galactoside transport system substrate-binding component [K10540]
* mglC (KP1_3813): methyl-galactoside transport system permease component [K10541]
* mglA (KP1_3814): methyl-galactoside transport system ATP-binding component [K10542; EC 7.5.2.11]
* xylF (KP1_5278): D-xylose transport system substrate-binding component [K10543]
* KP1_4667: ABC-type xylose transport system periplasmic component [K10543]
* xylH (KP1_5280): D-xylose transport system permease component [K10544]
* xycH (KP1_4669): sugar ABC transport system permease component [K10544]
* xylG (KP1_5279): D-xylose transport system ATP-binding component [K10545; EC 7.5.2.10]
* KP1_4668: galactoside transport ATP-binding protein [K10545; EC 7.5.2.10]
* rhaS (KP1_0069): rhamnose transport system substrate-binding component [K10559]
* rhaP (KP1_0067): bacterial inner-membrane translocator [K10560]
* rhaQ (KP1_0066): rhamnose ABC transport system permease component [K10561]
* KP1_0068: rhamnose ABC transport system ATP-binding component [K10562; EC 7.5.2.-]
* KP1_1541: probable ribose ABC transport system sugar-binding component [K17202]
* KP1_1538: putative monosaccharide-transporting ATPase [K17203]
* KP1_1539: probable ribose ABC transport system ATP-binding component [K17204]
* mocB (KP1_1422): putative rhizopine uptake ABC transport system periplasmic solute-binding protein precursor [K17213]
* mocB (KP1_3363): putative rhizopine uptake ABC transport system periplasmic solute-binding protein precursor [K17213]
* KP1_1424: sugar ABC transport system permease component [K17214]
* KP1_1423: putative ABC transporter [K17215]
* ugpB (KP1_5147): sn-glycerol 3-phosphate transport periplasmic binding component [K05813]
* KP1_0565: putative SN-glycerol-3-phosphate-binding periplasmic protein [K05813]
* ugpA (KP1_5146): sn-glycerol 3-phosphate transporter membrane component [K05814]
* KP1_0569: putative SN-glycerol-3-phosphate transport system permease [K05814]
* ugpE (KP1_5145): sn-glycerol 3-phosphate transport membrane component [K05815]
* KP1_0568: putative SN-glycerol-3-phosphate transport system permease [K05815]
* ugpC (KP1_5144): sn-glycerol 3-phosphate transport ATP-binding component [K05816; EC 7.6.2.10]
* KP1_0566: putative ABC transporter [K05816; EC 7.6.2.10]
* pstS (KP1_5506): high-affinity phosphate transport system periplasmic binding component [K02040]
* pstC (KP1_5505): high-affinity phosphate transport system permease component [K02037]
* pstA (KP1_5504): high-affinity phosphate transport system permease component [K02038]
* pstB (KP1_5503): high-affinity phosphate transport system ATP-binding component [K02036; EC 7.3.2.1]
* phnD (KP1_1142): phosphonate ABC transport system periplasmic phosphonate-binding component [K02044]
* KP1_1140: putative inner membrane permease of ABC transporter [K02042]
* KP1_1141: putative inner membrane permease of ABC transporter [K02042]
* phnC (KP1_1143): ATP-binding component of phosphonate transport [K02041; EC 7.3.2.2]
* argT (KP1_3946): lysine-, arginine-, ornithine-binding periplasmic protein [K10013]
* KP1_1449: putative bacterial extracellular solute-binding protein [K10013]
* hisM (KP1_3943): histidine transport system permease component [K10015]
* hisQ (KP1_3944): histidine transport system permease component [K10016]
* hisP (KP1_3942): histidine transport system ATP-binding component [K10017; EC 7.4.2.1]
* hisJ (KP1_3945): histidine transport system periplasmic binding component [K10014]
* glnH (KP1_1797): glutamine ABC transport system periplasmic binding component [K10036]
* glnP (KP1_1796): glutamine ABC transport system permease component [K10037]
* glnQ (KP1_1795): glutamine ABC transport system ATP-binding component [K10038; EC 7.4.2.1]
* artJ (KP1_1858): arginine 3rd transport system periplasmic binding component [K09996]
* KP1_0432: putative arginine-binding periplasmic protein [K09996]
* artI (KP1_1861): arginine 3rd transport system periplasmic binding component [K09997]
* artM (KP1_1859): arginine 3rd transport system permease component [K09998]
* artQ (KP1_1860): arginine 3rd transport system permease component [K09999]
* artP (KP1_1862): arginine 3rd transport system ATP-binding component [K10000; EC 7.4.2.1]
* gltI (KP1_1638): glutamate/aspartate periplasmic binding protein [K10001]
* gltK (KP1_1636): glutamate/aspartate transport system permease component [K10002]
* gltJ (KP1_1637): glutamate/aspartate transport system permease [K10003]
* gltL (KP1_1635): glutamate/aspartate transport ATP-binding protein [K10004; EC 7.4.2.1]
* fliY (KP1_3549): cysteine transporter periplasmic binding protein [K02424]
* yecS (KP1_3547): putative amino-acid ABC transport system permease component [K10009]
* yecC (KP1_3545): putative amino-acid ABC transport system ATP-binding component [K10010; EC 7.4.2.1]
* livK (KP1_5155): high-affinity branched-chain amino acid transporter periplasmic binding component [K01999]
* livJ (KP1_5159): high-affinity branched-chain amino acid transporter periplasmic binding component [K01999]
* livJ (KP1_3407): ABC-type high-affinity branched-chain amino acid transport system periplasmic binding component [K01999]
* livK (KP1_1161): ABC transport system periplasmic binding component [K01999]
* livH (KP1_5154): high-affinity branched-chain amino acid transporter membrane component [K01997]
* livH (KP1_3406): ABC-type high-affinity branched-chain amino acid transport system permease component [K01997]
* livH (KP1_1160): ABC transport system permease component [K01997]
* livM (KP1_3404): ABC-type high-affinity branched-chain amino acid transport system permease component [K01998]
* livM (KP1_1159): ABC transport system permease component [K01998]
* livM (KP1_5153): high-affinity branched-chain amino acid transporter membrane component [K01998]
* livG (KP1_5152): high-affinity branched-chain amino acid transporter ATP-binding component [K01995]
* livG (KP1_3403): ABC-type high-affinity branched-chain amino acid transport system ATP-binding component [K01995]
* livG (KP1_1157): ABC transport system ATP-binding component [K01995]
* livF (KP1_3402): ATP-binding component of leucine transport [K01996]
* livF (KP1_1156): ABC transport system ATP-binding component [K01996]
* livF (KP1_5150): high-affinity branched-chain amino acid transporter ATP-binding component [K01996]
* nlpA (KP1_5394): putative lipoprotein [K02073]
* KP1_2699: putative ABC-type metal ion transport system periplasmic component [K02073]
* metQ (KP1_1056): D- and L-methionine transport system periplasmic binding component [K02073]
* KP1_2436: putative ABC transport system outer membrane lipoprotein [K02073]
* KP1_3272: putative outer membrane lipoprotein [K02073]
* KP1_4421: putative ABC-type metal ion transport system periplasmic component [K02073]
* KP1_2697: putative ABC-type metal ion transport system inner membrane component [K02072]
* metI (KP1_1057): D- and L-methionine transport system inner membrane component [K02072]
* KP1_2438: putative ABC transport system permease component [K02072]
* KP1_4422: putative ABC-type metal ion transport system permease component [K02072]
* metN (KP1_1059): D- and L-methionine transport system ATP-binding component [K02071]
* KP1_2437: putative ABC transport system ATP-binding component [K02071]
* KP1_2698: putative ABC-type metal ion transport system ATP-binding component [K02071]
* KP1_4423: putative D- and L-methionine transporter ATP-binding component [K02071]
* KP1_2648: high-affinity branched-chain amino acid transporter periplasmic binding component [K11959]
* KP1_2650: high-affinity branched-chain amino acid ABC transport system inner-membrane translocator [K11960]
* KP1_2651: high-affinity branched-chain amino acid ABC transport system permease component [K11961]
* KP1_2652: high-affinity branched-chain amino acid ABC transport system ATP-binding component [K11962]
* KP1_2653: putative ABC transport ATP-binding subunit [K11963]
* elsA (KP1_1754): putative amino acid transporter [K11963]
* oppA (KP1_3308): oligopeptide ABC transport system periplasmic binding component [K15580]
* mppA (KP1_2356): putative transport periplasmic protein [K15580]
* KP1_1974: putative bacterial extracellular solute-binding protein [K15580]
* oppB (KP1_3307): oligopeptide ABC transport system permease component [K15581]
* oppC (KP1_3306): oligopeptide ABC transport system permease component [K15582]
* oppD (KP1_3305): oligopeptide ABC transport system ATP-binding component [K15583]
* oppF (KP1_3304): oligopeptide ABC transport system ATP-binding component [K10823]
* dppA (KP1_5245): periplasmic dipeptide transport protein precursor [K12368]
* KP1_2981: dipeptide transport protein [K12368]
* dppB (KP1_5244): dipeptide transport system permease component [K12369]
* dppC (KP1_5243): dipeptide transport system permease component [K12370]
* dppD (KP1_5242): dipeptide transport system ATP-binding component [K12371]
* dppF (KP1_5241): dipeptide transport system ATP-binding component [K12372]
* sapA (KP1_2335): ABC-type peptide transport system periplasmic component [K19226]
* sapB (KP1_2334): ABC-type peptide transport system permease component [K19227]
* sapC (KP1_2333): ABC-type peptide transport system permease component [K19228]
* sapD (KP1_2332): ABC-type peptide transport system ATP-binding component [K19229]
* sapF (KP1_2331): ABC-type peptide transport system ATP-binding component [K19230]
* nikA (KP1_5188): nickel transport system periplasmic binding component [K15584]
* nikB (KP1_5189): nickel transport system permease component [K15585]
* nikC (KP1_5190): nickel transport system permease component [K15586]
* nikD (KP1_5192): nickel transport system ATP-binding component [K15587; EC 7.2.2.11]
* nikE (KP1_5193): nickel transport system ATP-binding component [K10824; EC 7.2.2.11]
* yliB (KP1_1822): putative ABC transport system periplasmic binding component [K13889]
* yliC (KP1_1823): putative ABC transport system periplasmic binding component [K13890]
* yliD (KP1_1824): putative ABC transport system permease component [K13891]
* yliA (KP1_1821): putative ABC transport system ATP-binding component [K13892]
* yejA (KP1_3840): putative transport system periplasmic binding component [K13893]
* yejB (KP1_3841): putative binding-protein-dependent transporter [K13894]
* yejE (KP1_3842): putative binding-protein-dependent transporter [K13895]
* yejF (KP1_3843): putative ATP-binding component of a transport system [K13896]
* fepB (KP1_1556): ferric enterobactin binding protein periplasmic component [K23185]
* fepD (KP1_1553): ferric enterobactin (enterochelin) transport [K23186]
* fepG (KP1_1552): ferric enterobactin transport protein [K23187]
* fepC (KP1_1551): ferric enterobactin transport protein [K23188; EC 7.2.2.17, 7.2.2.-]
* fhuD (KP1_1004): hydroxamate-dependent iron transport system periplasmic binding component [K23227]
* fhuB (KP1_1005): hydroxamate-dependent iron transport system permease component [K23228]
* fhuC (KP1_1003): hydroxamate-dependent iron transport system ATP-binding component [K10829; EC 7.2.2.16]
* yadT (KP1_1011): vitamin B12-transporter protein BtuF [K06858]
* btuC (KP1_3273): vitamin B12 ABC transport system permease component [K06073]
* btuD (KP1_3269): vitamin B12 ABC transport system ATP-binding component [K06074; EC 7.6.2.8]
* znuA (KP1_3502): high-affinity zinc uptake system periplasmic protein [K09815]
* zunB (KP1_3504): high-affinity zinc uptake system membrane protein [K09816]
* znuC (KP1_3503): high-affinity zinc uptake system ATP-binding protein [K09817; EC 7.2.2.20]
* sitA (KP1_4347): iron transport system periplasmic binding component [K11604]
* sitC (KP1_4349): iron transport system inner membrane permease component [K11605]
* sitD (KP1_4350): iron transport system permease component [K11606]
* sitB (KP1_4348): iron transport system ATP-binding component [K11607]
* KP1_4452: hypothetical protein [K02009]
* KP1_4453: hypothetical protein [K02007]
* cbiQ (KP1_4451): putative cobalt transport protein [K02008]
* cbiO (KP1_4450): putative cobalt transport ATP-binding protein [K02006]
* yneA (KP1_4801): putative LacI-type transcriptional regulator [K10555]
* ydeY (KP1_4803): putative ABC transport system permease component [K10556]
* ydeZ (KP1_4802): putative transport system permease component [K10557]
* ego (KP1_4804): putative ABC transport system ATP-binding component [K10558]
* wzm (KP1_3698): lipopolysaccharide O-antigen ABC transport system transmembrane component [K09690]
* wzt (KP1_3697): lipopolysaccharide O-antigen ABC transport system ATP-binding component [K09691; EC 7.5.2.14]
* ycfU (KP1_2107): ABC transport system integral membrane subunit [K09808]
* ycfW (KP1_2109): ABC transport system integral membrane component [K09808]
* ycfV (KP1_2108): putative ATP-binding component of a transport system [K09810; EC 7.6.2.-]
* ccmD (KP1_3153): heme exporter protein D [K02196]
* ccmC (KP1_3154): heme exporter protein C [K02195]
* ccmB (KP1_3155): heme exporter permease component [K02194]
* ccmA (KP1_3156): heme exporter ATP-binding component [K02193; EC 7.6.2.5]
* yjgP (KP1_0548): putative transport system transmembrane component [K07091]
* yjgQ (KP1_0549): putative transport system permease component [K11720]
* yhbG (KP1_4923): putative ABC transpor system ATP-binding protein [K06861; EC 7.5.2.5]
* ftsX (KP1_5165): cell division membrane protein [K09811]
* ftsE (KP1_5166): ATP-binding component of a membrane-associated complex involved in cell division [K09812]
* ybtP (KP1_3586): putative inner membrane ABC-transporter [K14698; EC 7.-.-.-]
* ybtQ (KP1_3585): putative ABC transporter protein [K14699; EC 7.-.-.-]
* msbA (KP1_1914): ATP-binding lipopolysaccharide transport protein [K11085; EC 7.5.2.6]
* mdlA (KP1_1282): ATP-binding component of a transport system [K18889]
* mdlB (KP1_1283): putative ATP-binding component of a transport system [K18890]
* iroC (KP1_3612): putative ABC transporter [K18895]
* iroC (KP1_p027): ATP-binding cassette ABC transporter [K18895]
* KP1_0403: putative secretion ATPase [K13409]
* cydC (KP1_1886): cytochrome-related transport system ATP-binding component [K16012]
* cydD (KP1_1888): cytochrome-related transport system ATP-binding component [K16013]
* ybjZ (KP1_1880): ABC-type macrolide transport system efflux carrier [K05685; EC 7.6.2.-]
* KP1_3864: ABC-type siderophore export system protein with fused ATPase and permease components [K06159]
